Glycolysis / Gluconeogenesis - Phaeobacter inhibens 2.10
KEGG pathway pgl00010
Organism: Phaeobacter inhibens 2.10 (Prokaryotes > Bacteria > Alphaproteobacteria > Phaeobacter)
Genes are placed on KEGG's reference pathway by orthology. The organism may not use every step.
Class: Metabolism > Carbohydrate metabolism

[Gluconeogenesis, oxaloacetate => fructose-6P (module M00003, complete in this genome)]
1) Oxaloacetate => Phosphoenolpyruvate. ATP + Oxaloacetate <=> ADP + Phosphoenolpyruvate + CO2 (R00341, EC 4.1.1.49). Catalysed by phosphoenolpyruvate carboxykinase (ATP): pckA (PGA2_c29750).
2) Phosphoenolpyruvate <=> 2-Phospho-D-glycerate. 2-Phospho-D-glycerate <=> Phosphoenolpyruvate + H2O (R00658, EC 4.2.1.11). Catalysed by enolase 1/2/3: eno (PGA2_c11270).
3) 2-Phospho-D-glycerate <=> 3-Phospho-D-glycerate (R01518, EC 5.4.2.11, 5.4.2.12). Catalysed by 2,3-bisphosphoglycerate-independent phosphoglycerate mutase: gpmI (PGA2_c02360); 2,3-bisphosphoglycerate-dependent phosphoglycerate mutase: PGA2_239p1230.
4) 3-Phospho-D-glycerate <=> 3-Phospho-D-glyceroyl phosphate. ATP + 3-Phospho-D-glycerate <=> ADP + 3-Phospho-D-glyceroyl phosphate (R01512, EC 2.7.2.3). Catalysed by phosphoglycerate kinase: pgk (PGA2_c17330).
5) 3-Phospho-D-glyceroyl phosphate <=> D-Glyceraldehyde 3-phosphate. D-Glyceraldehyde 3-phosphate + Orthophosphate + NAD+ <=> 3-Phospho-D-glyceroyl phosphate + NADH + H+ (R01061, EC 1.2.1.12). Catalysed by glyceraldehyde 3-phosphate dehydrogenase (phosphorylating): gapA (PGA2_c05070), gapB (PGA2_c17050), gap (PGA2_c25500).
6) D-Glyceraldehyde 3-phosphate <=> Glycerone phosphate (R01015, EC 5.3.1.1). Catalysed by triosephosphate isomerase (TIM): tpiA (PGA2_c19490).
7) Glycerone phosphate + D-Glyceraldehyde 3-phosphate <=> D-Fructose 1,6-bisphosphate. D-Fructose 1,6-bisphosphate <=> Glycerone phosphate + D-Glyceraldehyde 3-phosphate (R01068, EC 4.1.2.13). Catalysed by fructose-bisphosphate aldolase, class I: fda (PGA2_c21930); fructose-bisphosphate aldolase, class II: PGA2_c06720.
8) D-Fructose 1,6-bisphosphate => D-Fructose 6-phosphate. D-Fructose 1,6-bisphosphate + H2O <=> D-Fructose 6-phosphate + Orthophosphate (R00762, EC 3.1.3.11). Catalysed by fructose-1,6-bisphosphatase II / sedoheptulose-1,7-bisphosphatase: glpX (PGA2_c08380).

[Pyruvate oxidation, pyruvate => acetyl-CoA (module M00307, complete in this genome)]
1) Pyruvate + Thiamin diphosphate => 2-(alpha-Hydroxyethyl)thiamine diphosphate. Pyruvate + Thiamin diphosphate <=> 2-(alpha-Hydroxyethyl)thiamine diphosphate + CO2 (R00014, EC 1.2.4.1). Catalysed by pyruvate dehydrogenase E1 component subunit alpha: pdhA (PGA2_c17350); pyruvate dehydrogenase E1 component subunit beta: pdhB (PGA2_c17360); pyruvate dehydrogenase E1 component: PGA2_c16420.
2) 2-(alpha-Hydroxyethyl)thiamine diphosphate + Enzyme N6-(lipoyl)lysine <=> [Dihydrolipoyllysine-residue acetyltransferase] S-acetyldihydrolipoyllysine + Thiamin diphosphate (R03270, EC 1.2.4.1). Catalysed by pyruvate dehydrogenase E1 component subunit alpha: pdhA; pyruvate dehydrogenase E1 component subunit beta: pdhB; pyruvate dehydrogenase E1 component: PGA2_c16420.
3) [Dihydrolipoyllysine-residue acetyltransferase] S-acetyldihydrolipoyllysine <=> Acetyl-CoA + Enzyme N6-(dihydrolipoyl)lysine. Acetyl-CoA + Enzyme N6-(dihydrolipoyl)lysine <=> CoA + [Dihydrolipoyllysine-residue acetyltransferase] S-acetyldihydrolipoyllysine (R02569, EC 2.3.1.12). Catalysed by pyruvate dehydrogenase E2 component (dihydrolipoyllysine-residue acetyltransferase): pdhC (PGA2_c17370).
- Alternative to steps 1-3: Pyruvate => Acetyl-CoA. Pyruvate + CoA + NAD+ <=> Acetyl-CoA + CO2 + NADH + H+ (R00209, EC 1.2.1.104). Catalysed by pyruvate dehydrogenase E1 component subunit alpha: pdhA; pyruvate dehydrogenase E1 component subunit beta: pdhB; pyruvate dehydrogenase E1 component: PGA2_c16420; dihydrolipoyl dehydrogenase: lpdA (PGA2_95p350), lpd (PGA2_c03140), lpdA1 (PGA2_c17190); pyruvate dehydrogenase E2 component (dihydrolipoyllysine-residue acetyltransferase): pdhC.
4) Enzyme N6-(dihydrolipoyl)lysine <=> Enzyme N6-(lipoyl)lysine. Enzyme N6-(dihydrolipoyl)lysine + NAD+ <=> Enzyme N6-(lipoyl)lysine + NADH + H+ (R07618, EC 1.8.1.4). Catalysed by dihydrolipoyl dehydrogenase: lpdA, lpd, lpdA1.

[Glycolysis (Embden-Meyerhof pathway), glucose => pyruvate (module M00001, partly present)]
1) alpha-D-Glucose => alpha-D-Glucose 6-phosphate. ATP + alpha-D-Glucose <=> ADP + alpha-D-Glucose 6-phosphate (R01786, EC 2.7.1.2). Catalysed by glucokinase: glk (PGA2_c04980).
2) alpha-D-Glucose 6-phosphate <=> D-Fructose 6-phosphate (R13199, EC 5.3.1.9). Catalysed by glucose-6-phosphate isomerase: pgi (PGA2_c25980).
3) D-Fructose 6-phosphate => D-Fructose 1,6-bisphosphate. Reaction R00756 or R05805. No gene is listed for this step.
4) D-Fructose 1,6-bisphosphate <=> Glycerone phosphate + D-Glyceraldehyde 3-phosphate. Reaction R01068 (fda, PGA2_c06720), as in step 7 of module M00003.
5) Glycerone phosphate <=> D-Glyceraldehyde 3-phosphate. Reaction R01015 (tpiA), as in step 6 of module M00003.
6) D-Glyceraldehyde 3-phosphate <=> 3-Phospho-D-glyceroyl phosphate. Reaction R01061 (gapA, gapB, gap), as in step 5 of module M00003.
7) 3-Phospho-D-glyceroyl phosphate <=> 3-Phospho-D-glycerate. Reaction R01512 (pgk), as in step 4 of module M00003.
8) 3-Phospho-D-glycerate <=> 2-Phospho-D-glycerate. Reaction R01518 (gpmI, PGA2_239p1230), as in step 3 of module M00003.
9) 2-Phospho-D-glycerate <=> Phosphoenolpyruvate. Reaction R00658 (eno), as in step 2 of module M00003.
10) Phosphoenolpyruvate => Pyruvate. ATP + Pyruvate <=> ADP + Phosphoenolpyruvate (R00200, EC 2.7.1.40). Catalysed by pyruvate kinase: pykA (PGA2_c06480).

[Further reactions]
- alpha-D-Glucose <=> beta-D-Glucose (R01602, EC 5.1.3.3). Catalysed by aldose 1-epimerase: PGA2_239p0390.
- beta-D-Glucose => beta-D-Glucose 6-phosphate. ATP + beta-D-Glucose <=> ADP + beta-D-Glucose 6-phosphate (R01600, EC 2.7.1.2). Catalysed by glucokinase: glk.
- alpha-D-Glucose 6-phosphate <=> beta-D-Glucose 6-phosphate (R02739, EC 5.3.1.9). Catalysed by glucose-6-phosphate isomerase: pgi.
- alpha-D-Glucose 6-phosphate <=> beta-D-Fructose 6-phosphate (R02740, EC 5.3.1.9). Catalysed by glucose-6-phosphate isomerase: pgi.
- Pyruvate <=> Phosphoenolpyruvate. ATP + Pyruvate + Orthophosphate <=> AMP + Phosphoenolpyruvate + Diphosphate (R00206, EC 2.7.9.1). Catalysed by pyruvate, orthophosphate dikinase: ppdK (PGA2_c06070).
- Acetate => Acetyl-CoA. ATP + Acetate + CoA <=> AMP + Diphosphate + Acetyl-CoA (R00235, EC 6.2.1.1). Catalysed by acetyl-CoA synthetase: acsA (PGA2_c10160), acs (PGA2_c12900).
- Acetaldehyde <=> Acetate. Acetaldehyde + NAD+ + H2O <=> Acetate + NADH + H+ (R00710, EC 1.2.1.3). Catalysed by aldehyde dehydrogenase (NAD+): betB (PGA2_239p0230), PGA2_239p1560, PGA2_95p210, PGA2_c00580, PGA2_c31070, PGA2_c31290.
- Ethanol <=> Acetaldehyde. Ethanol + NAD+ <=> Acetaldehyde + NADH + H+ (R00754, EC 1.1.1.1). Catalysed by S-(hydroxymethyl)glutathione dehydrogenase / alcohol dehydrogenase: frmA (PGA2_c02100).
- D-Glucose 1-phosphate <=> alpha-D-Glucose 6-phosphate (R00959, EC 5.4.2.2). Catalysed by phosphomannomutase / phosphoglucomutase: algC (PGA2_c22370).

[Modules complete in this genome]
- Glycolysis, core module involving three-carbon compounds (M00002)
- Gluconeogenesis, oxaloacetate => fructose-6P (M00003)
- Pyruvate oxidation, pyruvate => acetyl-CoA (M00307)
